Pathway: Mycolic acid biosynthesis - Salmonella enterica subsp. enterica serovar Tennessee
KEGG pathway senc00074
Organism: Salmonella enterica subsp. enterica serovar Tennessee (Prokaryotes > Bacteria > Enterobacteria > Salmonella)
The steps and any description are KEGG's general ones. This genome's genes are matched to them by orthology.
Class: Metabolism > Lipid metabolism

Mycolic acids are alpha-alkyl, beta-hydroxy long-chain fatty acids, which are essential components of the cell walls of mycobacteria and related bacteria such as Nocardia and Rhodococcus. The structures of mycolic acids are composed of a meromycolic chain and an alpha-branch. Functional groups and carbon chain lengths vary depending on the genus, species and strain levels of bacteria. Corynebacteria also synthesize mycolic acids, called corynomycolic acids, which are shorter and less modified than mycobacterial mycolic acids. In mycobacteria, the biosynthetic pathway starts with de novo synthesis and elongation of fatty acids by FAS I and FAS II, respectively. FAS II products undergo further elongation, desaturation and modification to produce meromycolic acids, while carboxylation of very-long-chain acyl-CoA further elongated by FAS I yields carboxyacyl-CoA (alpha-branch). Mycolic beta-ketoester formed by condensation of the activated meromycolic chain and the carboxylated acyl chain, upon reduction, leads to the mature mycolate, TMM (trehalose monomycolate). Mycolyltransferase (Ag85) then catalyzes the transfer of a mycolate from TMM to the cell wall arabinogalactan and to other TMMs to form mAGP and TDM (trehalose dimycolate), respectively.

## Reactions
  Malonyl-CoA + Acyl-carrier protein => Malonyl-[acyl-carrier protein]. Malonyl-CoA + Acyl-carrier protein <=> CoA + Malonyl-[acyl-carrier protein] (R01626, EC 2.3.1.39). Catalysed by [acyl-carrier-protein] S-malonyltransferase: SEET0819_12615.
  Apo-[acyl-carrier protein] => Acyl-carrier protein. CoA + Apo-[acyl-carrier protein] <=> Adenosine 3',5'-bisphosphate + Acyl-carrier protein (R01625, EC 2.7.8.7). Catalysed by holo-[acyl-carrier protein] synthase: acpS (SEET0819_20335); enterobactin synthetase component D / holo-[acyl-carrier protein] synthase: SEET0819_09885.

## Other genes on the map
  SEET0819_12625: acyl carrier protein [K02078]
  iacP (SEET0819_21225): acyl carrier protein IacP [K02078]
